One subsystem of v4.1.2 (Halion1/dFBA-Y.lipo), a genome-scale metabolic model of Yarrowia lipolytica: 85 reactions and 52 genes.

1. 3',5'-cyclic-nucleotide phosphodiesterase, EC 3.1.4.53
   3',5'-cyclic dAMP + H2O -> dAMP + H+  (cytoplasm)
   Genes: YALI0A08041g
   Note: Reaction included due to orthology with S. cerevisiae gene, added by getModelFromHomology

2. 3',5'-cyclic-nucleotide phosphodiesterase, EC 3.1.4.53
   3',5'-cyclic IMP + H2O -> H+ + IMP  (cytoplasm)
   Genes: YALI0A08041g
   Note: Reaction included due to orthology with S. cerevisiae gene, added by getModelFromHomology

3. 5'-nucleotidase (IMP), EC 3.1.3.99
   H2O + IMP -> inosine + phosphate  (cytoplasm)
   Genes: YALI0E11913g
   Evidence: PMID 12735798
   KEGG R01126
   Note: Reaction included due to orthology and bidirectional BLAST with S. cerevisiae gene, added by getModelFromHomology

4. inosine phosphorylase, EC 2.4.2.1
   inosine + phosphate <-> alpha-D-ribose 1-phosphate + hypoxanthine  (cytoplasm)
   Genes: YALI0F30129g
   Evidence: PMID 23670538
   Note: Reaction included due to orthology and bidirectional BLAST with S. cerevisiae gene, added by getModelFromHomology

5. phosphopentomutase, EC 5.4.2.2, 5.4.2.7
   alpha-D-ribose 1-phosphate <-> ribose-5-phosphate  (cytoplasm)
   Genes: YALI0E02090g or YALI0E02244g
   Note: Reaction included due to orthology and bidirectional BLAST with S. cerevisiae gene, added by getModelFromHomology

6. phosphoribosylpyrophosphate synthetase, EC 2.7.6.1
   ATP + ribose-5-phosphate -> AMP + H+ + PRPP  (cytoplasm)
   Genes: (YALI0E32351g and YALI0B00836g) or (YALI0F25047g and YALI0B13552g)
   Evidence: PMID 10212224
   Note: Reaction included due to orthology and bidirectional BLAST with S. cerevisiae gene, added by getModelFromHomology, manual curated grRules

7. adenine phosphoribosyltransferase, EC 2.4.2.7
   adenine + PRPP -> AMP + diphosphate  (cytoplasm)
   Genes: YALI0D05797g
   Evidence: PMID 9864350
   KEGG R00190
   Note: Reaction included due to orthology with S. cerevisiae gene, added by getModelFromHomology

8. guanine phosphoribosyltransferase, EC 2.4.2.8
   guanine + PRPP -> diphosphate + GMP  (cytoplasm)
   Genes: YALI0E16753g
   KEGG R01229
   Note: Reaction included due to orthology and bidirectional BLAST with S. cerevisiae gene, added by getModelFromHomology

9. guanylate kinase, EC 2.7.4.8
   ATP + GMP -> ADP + GDP  (cytoplasm)
   Genes: YALI0C16434g
   KEGG R00332
   Note: Reaction included due to orthology with S. cerevisiae gene, added by getModelFromHomology

10. guanylate kinase (GMP:dATP), EC 2.7.4.8
   dATP + GMP <-> dADP + GDP  (cytoplasm)
   Genes: YALI0C16434g
   Note: Reaction included due to orthology with S. cerevisiae gene, added by getModelFromHomology

11. nucleoside diphosphate kinase, EC 2.7.4.6
   ATP + dADP -> ADP + dATP  (cytoplasm)
   Genes: YALI0F09229g
   KEGG R01137
   Note: Reaction included due to orthology with S. cerevisiae gene, added by getModelFromHomology

12. hypoxanthine phosphoribosyltransferase (Hypoxanthine), EC 2.4.2.8
   hypoxanthine + PRPP -> diphosphate + IMP  (cytoplasm)
   Genes: YALI0E16753g
   KEGG R01132
   Note: Reaction included due to orthology and bidirectional BLAST with S. cerevisiae gene, added by getModelFromHomology

13. adenylosuccinate synthase, EC 6.3.4.4
   GTP + IMP + L-aspartate -> adenylo-succinate + GDP + 2 H+ + phosphate  (cytoplasm)
   Genes: YALI0E28963g
   KEGG R01135
   Note: Reaction included due to orthology and bidirectional BLAST with S. cerevisiae gene, added by getModelFromHomology

14. adenylosuccinate lyase, EC 4.3.2.2
   adenylo-succinate <-> AMP + fumarate  (cytoplasm)
   Genes: YALI0B17402g
   KEGG R01083
   Note: Reaction included due to orthology and bidirectional BLAST with S. cerevisiae gene, added by getModelFromHomology

15. IMP dehydrogenase, EC 1.1.1.205
   H2O + IMP + NAD -> H+ + NADH + xanthosine-5-phosphate  (cytoplasm)
   Genes: YALI0D21530g
   Evidence: PMID 11003640
   KEGG R01130
   Note: Reaction included due to orthology and bidirectional BLAST with S. cerevisiae gene, added by getModelFromHomology

16. GMP synthase, EC 6.3.5.2
   ATP + H2O + L-glutamine + xanthosine-5-phosphate -> AMP + diphosphate + GMP + 2 H+ + L-glutamate  (cytoplasm)
   Genes: YALI0B16104g
   KEGG R01231
   Note: Reaction included due to orthology and bidirectional BLAST with S. cerevisiae gene, added by getModelFromHomology

17. inosine monophosphate cyclohydrolase, EC 2.1.2.3, 3.5.4.10
   phosphoribosyl-formamido-carboxamide <-> H2O + IMP  (cytoplasm)
   Genes: YALI0D24409g
   KEGG R01127
   Note: Reaction included due to orthology and bidirectional BLAST with S. cerevisiae gene, added by getModelFromHomology

18. phosphoribosylpyrophosphate amidotransferase, EC 2.4.2.14
   H2O + L-glutamine + PRPP -> 5-phosphoribosylamine + diphosphate + L-glutamate  (cytoplasm)
   Genes: YALI0B15304g
   KEGG R01072
   Note: Reaction included due to orthology and bidirectional BLAST with S. cerevisiae gene, added by getModelFromHomology

19. phosphoribosylglycinamidine synthetase, EC 6.3.3.1, 6.3.4.13
   5-phosphoribosylamine + ATP + L-glycine -> 5-phospho-ribosyl-glycineamide + ADP + H+ + phosphate  (cytoplasm)
   Genes: YALI0F21010g
   KEGG R04144
   Note: Reaction included due to orthology and bidirectional BLAST with S. cerevisiae gene, added by getModelFromHomology

20. glycinamide ribotide transformylase, EC 2.1.2.2
   10-formyl-THF + 5-phospho-ribosyl-glycineamide -> 5'-phosphoribosyl-N-formylglycineamide + H+ + THF  (cytoplasm)
   Genes: YALI0D03069g
   KEGG R04325
   Note: Reaction included due to orthology and bidirectional BLAST with S. cerevisiae gene, added by getModelFromHomology

21. 5'-phosphoribosylformyl glycinamidine synthetase, EC 6.3.5.3
   5'-phosphoribosyl-N-formylglycineamide + ATP + H2O + L-glutamine -> 5'-phosphoribosyl-N-formylglycineamidine + ADP + H+ + L-glutamate + phosphate  (cytoplasm)
   Genes: YALI0F30019g
   KEGG R04463
   Note: Reaction included due to orthology and bidirectional BLAST with S. cerevisiae gene, added by getModelFromHomology

22. phopshoribosylaminoimidazole synthetase, EC 6.3.3.1, 6.3.4.13
   5'-phosphoribosyl-N-formylglycineamidine + ATP -> 5'-phosphoribosyl-5-aminoimidazole + ADP + 2 H+ + phosphate  (cytoplasm)
   Genes: YALI0F21010g
   KEGG R04208
   Note: Reaction included due to orthology and bidirectional BLAST with S. cerevisiae gene, added by getModelFromHomology

23. phosphoribosylaminoimidazole-carboxylase, EC 4.1.1.21
   5'-phosphoribosyl-5-aminoimidazole + ATP + carbon dioxide + H2O -> ADP + H+ + phosphate + phosphoribosyl-carboxy-aminoimidazole  (cytoplasm)
   Genes: YALI0B23188g
   KEGG R04209
   Note: Reaction included due to orthology and bidirectional BLAST with S. cerevisiae gene, added by getModelFromHomology

24. phosphoribosyl amino imidazolesuccinocarbozamide synthetase, EC 6.3.2.6
   ATP + L-aspartate + phosphoribosyl-carboxy-aminoimidazole -> 5'-phosphoribosyl-4-(N-succinocarboxamide)-5-aminoimidazole + ADP + H+ + phosphate  (cytoplasm)
   Genes: YALI0E33033g
   KEGG R04591
   Note: Reaction included due to orthology and bidirectional BLAST with S. cerevisiae gene, added by getModelFromHomology

25. adenylosuccinate lyase (AICAR), EC 4.3.2.2
   5'-phosphoribosyl-4-(N-succinocarboxamide)-5-aminoimidazole -> AICAR + fumarate  (cytoplasm)
   Genes: YALI0B17402g
   KEGG R04559
   Note: Reaction included due to orthology and bidirectional BLAST with S. cerevisiae gene, added by getModelFromHomology

26. phosphoribosylaminoimidazolecarboxamide formyltransferase, EC 2.1.2.3, 3.5.4.10
   10-formyl-THF + AICAR <-> phosphoribosyl-formamido-carboxamide + THF  (cytoplasm)
   Genes: YALI0D24409g
   KEGG R04560
   Note: Reaction included due to orthology and bidirectional BLAST with S. cerevisiae gene, added by getModelFromHomology

27. glycinamide ribonucleotide transformylase, EC 2.1.2.-
   5-phospho-ribosyl-glycineamide + ATP + formate -> 5'-phosphoribosyl-N-formylglycineamide + ADP + phosphate  (cytoplasm)
   Genes: YALI0B23188g
   Note: Reaction curated by previous model reconstruction (iNL895, iYL619_PCP, etc.)

28. guanosine phosphorylase, EC 2.4.2.1
   guanosine + phosphate <-> alpha-D-ribose 1-phosphate + guanine  (cytoplasm)
   Genes: YALI0F30129g
   Evidence: PMID 23670538
   Note: Reaction included due to orthology and bidirectional BLAST with S. cerevisiae gene, added by getModelFromHomology

29. guanine deaminase, EC 3.5.4.3
   guanine + H+ + H2O -> 9H-xanthine + ammonium  (cytoplasm)
   Genes: YALI0E25740g
   Evidence: PMID 15565584
   Note: Reaction included due to orthology and bidirectional BLAST with S. cerevisiae gene, added by getModelFromHomology

30. xanthine dehydrogenase, EC 1.17.1.4
   9H-xanthine + H2O + NAD -> H+ + NADH + urate  (cytoplasm)
   Genes: YALI0A06974g
   Note: Manual curation from iYali4

31. urate oxidase, EC 1.7.3.3
   H2O + oxygen + urate -> hydrogen peroxide + 5-hydroxyisourate  (cytoplasm)
   Genes: YALI0F09251g
   Note: Manual curation from iYali4

32. hydroxyisourate hydrolase, EC 3.5.2.17
   H2O + 5-hydroxyisourate -> OHCU  (cytoplasm)
   Genes: YALI0F22605g
   Note: Manual curation from iYali4

33. OHCU decarboxylase, EC 4.1.1.97
   OHCU <-> allantoin + carbon dioxide  (cytoplasm)
   Genes: YALI0A01111g
   Note: Manual curation from iYali4

34. allantoinase, reaction, EC 3.5.2.5
   allantoin + H2O <-> allantoate + H+  (cytoplasm)
   Genes: YALI0F23243g
   Evidence: PMID 4604238
   KEGG R02424
   Note: Reaction included due to orthology and bidirectional BLAST with S. cerevisiae gene, added by getModelFromHomology

35. allantoate amidinohydrolase, EC 3.5.3.4
   allantoate + H2O <-> urea + ureidoglycolic acid  (cytoplasm)
   Genes: YALI0D18337g
   Evidence: PMID 4604238
   Note: Reaction included due to orthology and bidirectional BLAST with S. cerevisiae gene, added by getModelFromHomology

36. ureidoglycolate hydrolase, EC 4.3.2.3
   2 H+ + H2O + ureidoglycolic acid -> 2 ammonium + carbon dioxide + glyoxylate  (cytoplasm)
   Genes: YALI0F06710g
   Evidence: PMID 1776360
   Note: Reaction included due to orthology with S. cerevisiae gene, added by getModelFromHomology

37. 3',5'-cyclic-nucleotide phosphodiesterase, EC 3.1.4.53
   3',5'-cyclic CMP + H2O -> CMP + H+  (cytoplasm)
   Genes: YALI0A08041g
   Note: Reaction included due to orthology with S. cerevisiae gene, added by getModelFromHomology

38. adenosine kinase, EC 2.7.1.20
   adenosine + ATP -> ADP + AMP + H+  (cytoplasm)
   Genes: YALI0F23463g
   KEGG R00185
   Note: Reaction included due to orthology and bidirectional BLAST with S. cerevisiae gene, added by getModelFromHomology

39. adenosine monophosphate deaminase, EC 3.5.4.6
   AMP + H+ + H2O -> ammonium + IMP  (cytoplasm)
   Genes: YALI0E11495g
   Note: Reaction included due to orthology and bidirectional BLAST with S. cerevisiae gene, added by getModelFromHomology

40. adenylate cyclase, EC 4.6.1.1
   ATP -> 3',5'-cyclic AMP + diphosphate  (cytoplasm)
   Genes: YALI0B18759g
   KEGG R00089
   Note: Reaction included due to orthology with S. cerevisiae gene, added by getModelFromHomology

41. 3',5'-cyclic-nucleotide phosphodiesterase, EC 3.1.4.17, 3.1.4.53
   3',5'-cyclic AMP + H2O -> AMP + H+  (cytoplasm)
   Genes: YALI0A08041g or YALI0E32527g
   KEGG R00191
   Note: Reaction included due to orthology with S. cerevisiae gene, added by getModelFromHomology

42. adenylate kinase, EC 2.7.4.3
   AMP + ATP -> 2 ADP  (cytoplasm)
   Genes: YALI0B00704g
   KEGG R00127
   Note: Reaction included due to bidirectional BLAST with S. cerevisiae gene, added by getModelFromHomology

43. adenylate kinase, EC 2.7.4.10
   AMP + ATP -> 2 ADP  (mitochondrion)
   Genes: YALI0F26521g
   KEGG R00127
   Note: Reaction included due to orthology and bidirectional BLAST with S. cerevisiae gene, added by getModelFromHomology

44. adenylate kinase (GTP), EC 2.7.4.10
   AMP + GTP <-> ADP + GDP  (mitochondrion)
   Genes: YALI0F26521g
   Note: Reaction included due to orthology and bidirectional BLAST with S. cerevisiae gene, added by getModelFromHomology

45. ATP adenylyltransferase, EC 2.7.7.5, 2.7.7.53
   ADP + ATP + H+ -> P(1),P(4)-bis(5'-adenosyl) tetraphosphate + phosphate  (cytoplasm)
   Genes: YALI0F30349g
   KEGG R00126
   Note: Reaction included due to orthology with S. cerevisiae gene, added by getModelFromHomology

46. Ap4A hydrolase, EC 3.6.1.29
   H2O + P(1),P(4)-bis(5'-adenosyl) tetraphosphate <-> 2 ADP + 2 H+  (cytoplasm)
   Genes: YALI0E32736g
   KEGG R00125
   Note: Reaction curated in iYali4.0

47. ATPase, cytosolic, EC 3.6.1.5, 3.6.3.6
   ATP [cytoplasm] + H2O [cytoplasm] -> ADP [cytoplasm] + H+ [extracellular] + phosphate [cytoplasm]
   Genes: YALI0B22066g
   Evidence: PMID 10409709
   Note: Reaction included due to orthology and bidirectional BLAST with S. cerevisiae gene, added by getModelFromHomology, manual curated grRules

48. nucleoside diphosphatase, EC 3.6.1.5
   ADP + H2O -> AMP + H+ + phosphate  (cytoplasm)
   Genes: YALI0C19712g
   Evidence: PMID 10409709
   KEGG R00122
   Note: Reaction included due to orthology and bidirectional BLAST with S. cerevisiae gene, added by getModelFromHomology

49. nucleoside diphosphatase, EC 3.6.1.5
   GDP + H2O -> GMP + H+ + phosphate  (cytoplasm)
   Genes: YALI0C19712g
   Evidence: PMID 10409709
   KEGG R00328
   Note: Reaction included due to orthology and bidirectional BLAST with S. cerevisiae gene, added by getModelFromHomology

50. nucleoside diphosphatase, EC 3.6.1.5
   H2O + UDP -> H+ + phosphate + UMP  (cytoplasm)
   Genes: YALI0C19712g
   Evidence: PMID 10409709
   KEGG R00155
   Note: Reaction included due to orthology and bidirectional BLAST with S. cerevisiae gene, added by getModelFromHomology

51. nucleoside diphosphate kinase, EC 2.7.4.6
   ATP + dTDP -> ADP + dTTP  (cytoplasm)
   Genes: YALI0F09229g
   KEGG R02093
   Note: Reaction included due to orthology with S. cerevisiae gene, added by getModelFromHomology

52. nucleoside diphosphate kinase, EC 2.7.4.6
   ATP + GDP -> ADP + GTP  (cytoplasm)
   Genes: YALI0F09229g
   KEGG R00330
   Note: Reaction included due to orthology with S. cerevisiae gene, added by getModelFromHomology

53. nucleoside diphosphate kinase, EC 2.7.4.6
   ATP + dIDP <-> ADP + dITP  (cytoplasm)
   Genes: YALI0F09229g
   KEGG R03530
   Note: Reaction included due to orthology with S. cerevisiae gene, added by getModelFromHomology

54. 2'-Deoxyinosine-5'-triphosphate pyrophosphohydrolase, EC 3.6.1.19
   dITP + H2O -> diphosphate + H+ + 2'-deoxyinosine-5-phosphate  (cytoplasm)
   Genes: YALI0B22924g
   Note: Reaction included from KEGG

55. nucleoside diphosphate kinase, EC 2.7.4.6
   ATP + dUDP <-> ADP + dUTP  (cytoplasm)
   Genes: YALI0F09229g
   KEGG R02331
   Note: Reaction included due to orthology with S. cerevisiae gene, added by getModelFromHomology

56. nucleoside triphosphatase, EC 3.6.1.5
   GTP + H2O -> GDP + H+ + phosphate  (cytoplasm)
   Genes: YALI0C19712g
   Evidence: PMID 10409709
   Note: Reaction included due to orthology and bidirectional BLAST with S. cerevisiae gene, added by getModelFromHomology

57. nucleoside-diphosphate kinase (ATP:UDP), EC 2.7.4.6
   ATP + UDP -> ADP + UTP  (cytoplasm)
   Genes: YALI0F09229g
   KEGG R00156
   Note: Reaction included due to orthology with S. cerevisiae gene, added by getModelFromHomology

58. nucleoside triphosphatase, EC 3.6.1.5
   H2O + UTP -> H+ + phosphate + UDP  (cytoplasm)
   Genes: YALI0C19712g
   Evidence: PMID 10409709
   KEGG R00159
   Note: Reaction included due to orthology and bidirectional BLAST with S. cerevisiae gene, added by getModelFromHomology

59. phosphoglucomutase, EC 5.4.2.2
   D-glucose 6-phosphate <-> D-glucose 1-phosphate  (cytoplasm)
   Genes: YALI0E02090g
   Evidence: PMID 18042468, 8119301
   KEGG R08639
   Note: Reaction included due to orthology and bidirectional BLAST with S. cerevisiae gene, added by getModelFromHomology

60. purine-nucleoside phosphorylase, EC 2.4.2.1, 2.4.2.28, 3.2.2.3
   nicotinamide ribose + phosphate -> alpha-D-ribose 1-phosphate + H+ + nicotinamide  (cytoplasm)
   Genes: YALI0F03597g and YALI0B13420g and YALI0F30129g
   Evidence: PMID 17482543
   Note: Reaction included due to orthology and bidirectional BLAST with S. cerevisiae gene, added by getModelFromHomology

61. guanosine phosphorylase, EC 2.4.2.1
   guanosine + phosphate <-> alpha-D-ribose 1-phosphate + guanine  (mitochondrion)
   Genes: YALI0F30129g
   Evidence: PMID 23670538
   Note: Reaction included due to orthology and bidirectional BLAST with S. cerevisiae gene, added by getModelFromHomology

62. pyruvate kinase, EC 2.7.1.40
   ADP + H+ + phosphoenolpyruvate -> ATP + pyruvate  (cytoplasm)
   Genes: YALI0F09185g
   Evidence: PMID 6185493
   KEGG R00200
   Note: Reaction included due to orthology and bidirectional BLAST with S. cerevisiae gene, added by getModelFromHomology

63. ribonucleotide reductase, EC 1.17.4.1
   ADP + TRX1 -> dADP + H2O + TRX1 disulphide  (cytoplasm)
   Genes: YALI0B03630g or YALI0D03333g or YALI0F31735g
   KEGG R02017

64. ribonucleotide reductase, EC 1.17.4.1
   ADP + TRX1 -> dADP + H2O + TRX1 disulphide  (nucleus)
   Genes: YALI0B03630g or YALI0D03333g or YALI0F31735g
   KEGG R02017

65. ribonucleotide reductase, EC 1.17.4.1
   CDP + TRX1 -> dCDP + H2O + TRX1 disulphide  (nucleus)
   Genes: YALI0B03630g or YALI0D03333g or YALI0F31735g
   KEGG R02024

66. ribonucleotide reductase, EC 1.17.4.1
   GDP + TRX1 -> dGDP + H2O + TRX1 disulphide  (cytoplasm)
   Genes: YALI0B03630g or YALI0D03333g or YALI0F31735g
   KEGG R02019

67. deoxyguanylate kinase (dGMP:ATP), EC 2.7.4.8
   ATP + dGMP <-> ADP + dGDP  (cytoplasm)
   Genes: YALI0C16434g
   KEGG R02090
   Note: Reaction included due to orthology with S. cerevisiae gene, added by getModelFromHomology

68. nucleoside diphosphate kinase, EC 2.7.4.6
   ATP + dGDP -> ADP + dGTP  (cytoplasm)
   Genes: YALI0F09229g
   KEGG R01857
   Note: Reaction included due to orthology with S. cerevisiae gene, added by getModelFromHomology

69. 2'-Deoxyguanosine 5'-triphosphate diphosphohydrolase, EC 3.6.1.19
   dGTP + H2O -> dGMP + diphosphate + H+  (cytoplasm)
   Genes: YALI0B22924g
   Note: Reaction included from KEGG

70. ribonucleotide reductase, EC 1.17.4.1
   GDP + TRX1 -> dGDP + H2O + TRX1 disulphide  (nucleus)
   Genes: YALI0B03630g or YALI0D03333g or YALI0F31735g
   KEGG R02019

71. sulfate adenylyltransferase, EC 2.7.7.4
   ATP + H+ + sulphate -> 5'-adenylyl sulfate + diphosphate  (cytoplasm)
   Genes: YALI0B08184g
   Evidence: PMID 197388
   KEGG R00529
   Note: Reaction included due to orthology and bidirectional BLAST with S. cerevisiae gene, added by getModelFromHomology

72. adenylyl-sulfate kinase, EC 2.7.1.25
   5'-adenylyl sulfate + ATP -> 3'-phospho-5'-adenylyl sulfate + ADP + H+  (cytoplasm)
   Genes: YALI0E00418g
   Evidence: PMID 1654509
   KEGG R00509
   Note: Reaction included due to orthology with S. cerevisiae gene, added by getModelFromHomology

73. ADP-ribose ribophosphohydrolase, EC 3.6.1.13
   H2O + ADP-ribose -> AMP + 2 H+ + ribose-5-phosphate  (cytoplasm)
   Genes: YALI0F26125g
   Note: Reaction curated by previous model reconstruction (iNL895, iYL619_PCP, etc.)

74. GTP diphosphohydrolase (diphosphate-forming);, EC 3.6.1.19
   GTP + H2O -> diphosphate + GMP + H+  (cytoplasm)
   Genes: YALI0B22924g
   Note: Reaction included from KEGG

75. GTP diphosphate-lyase (cyclizing; 3',5'-cyclic-GMP-forming), EC 4.6.1.1
   GTP + H2O -> 3',5'-cyclic GMP + diphosphate + H+  (cytoplasm)
   Genes: YALI0B18759g
   Note: Reaction included from KEGG

76. 3',5'-cyclic-nucleotide phosphodiesterase, EC 3.1.4.53
   3',5'-cyclic GMP + H2O -> GMP + H+  (cytoplasm)
   Genes: YALI0A08041g
   KEGG R01234
   Note: Reaction included due to orthology with S. cerevisiae gene, added by getModelFromHomology

77. nucleoside diphosphatase, EC 3.6.1.5
   CDP + H2O -> CMP + H+ + phosphate  (cytoplasm)
   Genes: YALI0C19712g
   KEGG R00514
   Note: Reaction included due to orthology and bidirectional BLAST with S. cerevisiae gene, added by getModelFromHomology

78. nucleoside diphosphatase, EC 3.6.1.5
   H2O + IDP -> H+ + IMP + phosphate  (cytoplasm)
   Genes: YALI0C19712g
   KEGG R00961
   Note: Reaction included due to orthology and bidirectional BLAST with S. cerevisiae gene, added by getModelFromHomology

79. nucleoside diphosphate kinase, EC 2.7.4.6
   ATP + CDP -> ADP + CTP  (cytoplasm)
   Genes: YALI0F09229g
   KEGG R00570
   Note: Reaction included due to orthology with S. cerevisiae gene, added by getModelFromHomology

80. nucleoside triphosphatase, EC 3.6.1.5
   CTP + H2O -> CDP + H+ + phosphate  (cytoplasm)
   Genes: YALI0C19712g
   KEGG R00569
   Note: Reaction included due to orthology and bidirectional BLAST with S. cerevisiae gene, added by getModelFromHomology

81. ribonucleotide reductase, EC 1.17.4.1
   CDP + TRX1 -> dCDP + H2O + TRX1 disulphide  (cytoplasm)
   Genes: YALI0B03630g or YALI0D03333g or YALI0F31735g
   KEGG R02024

82. nucleoside diphosphate kinase, EC 2.7.4.6
   ATP + dCDP -> ADP + dCTP  (cytoplasm)
   Genes: YALI0F09229g
   KEGG R02326
   Note: Reaction included due to orthology with S. cerevisiae gene, added by getModelFromHomology

83. nucleoside diphosphate kinase, EC 2.7.4.6
   ATP + IDP -> ADP + ITP  (cytoplasm)
   Genes: YALI0F09229g
   KEGG R00722
   Note: Reaction included due to orthology with S. cerevisiae gene, added by getModelFromHomology

84. nucleoside triphosphatase, EC 3.6.1.5
   H2O + ITP -> H+ + IDP + phosphate  (cytoplasm)
   Genes: YALI0C19712g
   Note: Reaction included due to orthology and bidirectional BLAST with S. cerevisiae gene, added by getModelFromHomology

85. Inosine 5'-triphosphate pyrophosphohydrolase, EC 3.6.1.19
   H2O + ITP -> diphosphate + H+ + IMP  (cytoplasm)
   Genes: YALI0B22924g
   Note: Reaction included from KEGG

Subsystem: Purine metabolism